Biosynthesis of secondary metabolites - Mesorhizobium sp. M9A.F.Ca.ET.002.03.1.2 (part 2 of 3)
KEGG pathway mesm01110
Organism: Mesorhizobium sp. M9A.F.Ca.ET.002.03.1.2 (Prokaryotes > Bacteria > Alphaproteobacteria > Mesorhizobium)
Genes are placed on KEGG's reference pathway by orthology. The organism may not use every step.

Ornithine-ammonia cycle (module M00978, partly present):
(5) N-(L-Arginino)succinate <=> L-Arginine. N-(L-Arginino)succinate <=> Fumarate + L-Arginine (R01086, EC 4.3.2.1). Catalysed by argininosuccinate lyase: argH (EJ066_03635), EJ066_12370, argH (EJ066_14735).
(6) L-Arginine <=> CO2 + Ammonia. Reaction R13308. No gene is listed for this step.

Pantothenate biosynthesis, valine/L-aspartate => pantothenate (module M00119, partly present):
(1) L-Valine <=> 3-Methyl-2-oxobutanoic acid. Reaction R01214 (EJ066_00780, EJ066_18370), as in step 5 of module M00019.
(2) 3-Methyl-2-oxobutanoic acid <=> 2-Dehydropantoate. 5,10-Methylenetetrahydrofolate + 3-Methyl-2-oxobutanoic acid + H2O <=> Tetrahydrofolate + 2-Dehydropantoate (R01226, EC 2.1.2.11). Catalysed by 3-methyl-2-oxobutanoate hydroxymethyltransferase: panB (EJ066_24670), EJ066_27335.
(3) 2-Dehydropantoate <=> (R)-Pantoate. (R)-Pantoate + NADP+ <=> 2-Dehydropantoate + NADPH + H+ (R02472, EC 1.1.1.169). Catalysed by 2-dehydropantoate 2-reductase: EJ066_08545, EJ066_16000.
(4) New starting compound: L-Aspartate <=> beta-Alanine. Reaction R00489. No gene is listed for this step.
(5) (R)-Pantoate + beta-Alanine <=> Pantothenate. ATP + (R)-Pantoate + beta-Alanine <=> AMP + Diphosphate + Pantothenate (R02473, EC 6.3.2.1). Catalysed by pantoate--beta-alanine ligase: EJ066_13950, EJ066_24675.

Phenylalanine biosynthesis, chorismate => phenylpyruvate => phenylalanine (module M00024, partly present):
(1) Chorismate <=> Prephenate (R01715, EC 5.4.99.5). Catalysed by chorismate mutase: EJ066_06790.
(2) Prephenate <=> Phenylpyruvate. Prephenate <=> Phenylpyruvate + H2O + CO2 (R01373, EC 4.2.1.51). Catalysed by prephenate dehydratase: EJ066_10795.
(3) Phenylpyruvate <=> L-Phenylalanine. L-Phenylalanine + 2-Oxoglutarate <=> Phenylpyruvate + L-Glutamate (R00694, EC 2.6.1.1, 2.6.1.9). Catalysed by aspartate aminotransferase: EJ066_00480; aspartate aminotransferase: EJ066_23850; histidinol-phosphate aminotransferase: EJ066_03795, hisC, EJ066_18680.

Trehalose biosynthesis, D-glucose-1P => trehalose (module M00565, partly present):
(1) D-Glucose 1-phosphate <=> ADP-glucose. ATP + D-Glucose 1-phosphate <=> Diphosphate + ADP-glucose (R00948, EC 2.7.7.27). Catalysed by glucose-1-phosphate adenylyltransferase: glgC (EJ066_16915).
(2) ADP-glucose <=> Amylose. ADP-glucose + Amylose <=> ADP + Amylose (R02421, EC 2.4.1.21). Catalysed by starch synthase: glgA (EJ066_16920).
(3) Amylose <=> Starch (R02110, EC 2.4.1.18). Catalysed by 1,4-alpha-glucan branching enzyme: glgB (EJ066_16910).
(4) Starch <=> Maltodextrin. Reaction R11261. No gene is listed for this step.
(5) Maltodextrin <=> 1-alpha-D-[(1->4)-alpha-D-Glucosyl](n-1)-alpha-D-glucopyranoside. Reaction R01824. No gene is listed for this step.
(6) 1-alpha-D-[(1->4)-alpha-D-Glucosyl](n-1)-alpha-D-glucopyranoside <=> alpha,alpha-Trehalose. Reaction R11256. No gene is listed for this step.

C10-C20 isoprenoid biosynthesis, bacteria (module M00364, partly present):
(1) Dimethylallyl diphosphate + Isopentenyl diphosphate <=> Geranyl diphosphate. Dimethylallyl diphosphate + Isopentenyl diphosphate <=> Diphosphate + Geranyl diphosphate (R01658, EC 2.5.1.1). Catalysed by farnesyl diphosphate synthase: EJ066_04655.
(2) Geranyl diphosphate + Isopentenyl diphosphate <=> trans,trans-Farnesyl diphosphate. Geranyl diphosphate + Isopentenyl diphosphate <=> Diphosphate + trans,trans-Farnesyl diphosphate (R02003, EC 2.5.1.10). Catalysed by farnesyl diphosphate synthase: EJ066_04655.
(3) trans,trans-Farnesyl diphosphate + Isopentenyl diphosphate <=> Geranylgeranyl diphosphate. Reaction R02061. No gene is listed for this step.

Further reactions:
Geranylgeranyl diphosphate <=> Prephytoene diphosphate. 2 Geranylgeranyl diphosphate <=> Diphosphate + Prephytoene diphosphate (R02065, EC 2.5.1.32). Catalysed by 15-cis-phytoene synthase: EJ066_21755.
Prephytoene diphosphate <=> 15-cis-Phytoene. Prephytoene diphosphate <=> Diphosphate + 15-cis-Phytoene (R04218, EC 2.5.1.32). Catalysed by 15-cis-phytoene synthase: EJ066_21755.
Acetyl-CoA <=> Acetoacetyl-CoA. 2 Acetyl-CoA <=> CoA + Acetoacetyl-CoA (R00238, EC 2.3.1.9). Catalysed by acetyl-CoA C-acetyltransferase: EJ066_04840, EJ066_11310, EJ066_18305.
(5S,6S)-6-Amino-5-hydroxycyclohexa-1,3-diene-1-carboxylate <=> (1R,6S)-6-Amino-5-oxocyclohex-2-ene-1-carboxylate (R09707, EC 5.3.3.17). Catalysed by trans-2,3-dihydro-3-hydroxyanthranilate isomerase: EJ066_15615, EJ066_26285.
5-Methylphenazine-1-carboxylate <=> Pyocyanine. 5-Methylphenazine-1-carboxylate + NADH + Oxygen <=> Pyocyanine + NAD+ + CO2 + H2O (R11346, EC 1.14.13.218). Catalysed by 5-methylphenazine-1-carboxylate 1-monooxygenase: EJ066_25025.
D-Ribulose 1,5-bisphosphate <=> 2-Phosphoglycolate + 3-Phospho-D-glycerate. D-Ribulose 1,5-bisphosphate + Oxygen <=> 3-Phospho-D-glycerate + 2-Phosphoglycolate (R03140, EC 4.1.1.39). Catalysed by ribulose-bisphosphate carboxylase large chain: EJ066_29855; ribulose-bisphosphate carboxylase small chain: EJ066_29860.
2-Phosphoglycolate <=> Glycolate. 2-Phosphoglycolate + H2O <=> Glycolate + Orthophosphate (R01334, EC 3.1.3.18). Catalysed by phosphoglycolate phosphatase: EJ066_10545, EJ066_23580, gph (EJ066_29880).
Glycolate + Oxygen <=> Glyoxylate + Hydrogen peroxide (R00475, EC 1.1.3.15). Catalysed by glycolate dehydrogenase FAD-linked subunit: EJ066_30780; glycolate dehydrogenase FAD-binding subunit: glcE (EJ066_30765); glycolate dehydrogenase iron-sulfur subunit: EJ066_30755.
Glycine <=> L-Serine. 5,10-Methylenetetrahydrofolate + Glycine + H2O <=> Tetrahydrofolate + L-Serine (R00945, EC 2.1.2.1). Catalysed by glycine hydroxymethyltransferase: EJ066_13835, EJ066_20635.
Hydroxypyruvate <=> D-Glycerate. D-Glycerate + NAD+ <=> Hydroxypyruvate + NADH + H+ (R01388, EC 1.1.1.26, 1.1.1.81). Catalysed by glyoxylate reductase: EJ066_11100; glyoxylate/hydroxypyruvate reductase: EJ066_01485, EJ066_10755.
Hydroxypyruvate <=> D-Glycerate. D-Glycerate + NADP+ <=> Hydroxypyruvate + NADPH + H+ (R01392, EC 1.1.1.79, 1.1.1.81). Catalysed by glyoxylate/hydroxypyruvate reductase: EJ066_01485, EJ066_10755.
Glycine <=> Ammonia. Glycine + Tetrahydrofolate + NAD+ <=> 5,10-Methylenetetrahydrofolate + Ammonia + CO2 + NADH + H+ (R01221, EC 1.4.1.27). Catalysed by glycine cleavage system P protein (glycine dehydrogenase): gcvP (EJ066_22160); dihydrolipoyl dehydrogenase: EJ066_06515, lpdA (EJ066_07110), lpdA (EJ066_23925); glycine cleavage system T protein (aminomethyltransferase): gcvT (EJ066_22170); glycine cleavage system H protein: gcvH (EJ066_22165).
Demethylmenaquinol <=> Menaquinol. Demethylmenaquinol + S-Adenosyl-L-methionine <=> Menaquinol + S-Adenosyl-L-homocysteine (R09736, EC 2.1.1.163). Catalysed by demethylmenaquinone methyltransferase / 2-methoxy-6-polyprenyl-1,4-benzoquinol methylase: ubiE.
D-Mannose 6-phosphate <=> D-Mannose 1-phosphate (R01818, EC 5.4.2.8). Catalysed by phosphomannomutase / phosphoglucomutase: EJ066_18255.
L-Galactose <=> L-Galactono-1,4-lactone. L-Galactose + NAD+ <=> L-Galactono-1,4-lactone + NADH + H+ (R07675, EC 1.1.1.122). Catalysed by D-threo-aldose 1-dehydrogenase: EJ066_02970, EJ066_20950.
Glycine <=> 5-Aminolevulinate. Succinyl-CoA + Glycine <=> 5-Aminolevulinate + CoA + CO2 (R00830, EC 2.3.1.37). Catalysed by 5-aminolevulinate synthase: hemA (EJ066_11510).
Anthranilate <=> Anthraniloyl-CoA. ATP + Anthranilate + CoA <=> AMP + Diphosphate + Anthraniloyl-CoA (R00982, EC 6.2.1.32). Catalysed by 2-aminobenzoate-CoA ligase: EJ066_01845.
Anthraniloyl-CoA <=> 2-Methylquinolin-4-ol. Anthraniloyl-CoA + 2 Malonyl-CoA <=> 2-Methylquinolin-4-ol + 3 CO2 + 3 CoA (R12049, EC 2.3.1.-). Catalysed by acyl carrier protein: EJ066_19110.
Indoleglycerol phosphate <=> Indole. Indoleglycerol phosphate <=> Indole + D-Glyceraldehyde 3-phosphate (R02340, EC 4.2.1.20). Catalysed by tryptophan synthase alpha chain: EJ066_09230; tryptophan synthase beta chain: trpB.
L-Methionine <=> S-Adenosyl-L-methionine. Orthophosphate + Diphosphate + S-Adenosyl-L-methionine <=> ATP + L-Methionine + H2O (R00177, EC 2.5.1.6). Catalysed by S-adenosylmethionine synthetase: EJ066_11010, EJ066_13840.
L-Tryptophan <=> Tryptamine. L-Tryptophan <=> Tryptamine + CO2 (R00685, EC 4.1.1.105, 4.1.1.28). Catalysed by aromatic-L-amino-acid/L-tryptophan decarboxylase: EJ066_07305, EJ066_22835.
L-Lysine <=> N6-Hydroxy-L-lysine. L-Lysine + Oxygen + NADPH + H+ <=> N6-Hydroxy-L-lysine + NADP+ + H2O (R00448, EC 1.14.13.59). Catalysed by lysine N6-hydroxylase: EJ066_12270.
L-Arogenate <=> L-Tyrosine. L-Arogenate + NAD+ <=> L-Tyrosine + CO2 + NADH + H+ (R00732, EC 1.3.1.43). Catalysed by cyclohexadieny/prephenate dehydrogenase: EJ066_03790.
L-Ornithine <=> D-Ornithine (R00672, EC 5.1.1.12). Catalysed by ornithine racemase: EJ066_11525.
L-Arogenate <=> L-Phenylalanine. L-Arogenate <=> L-Phenylalanine + H2O + CO2 (R00691, EC 4.2.1.51). Catalysed by prephenate dehydratase: EJ066_10795.
3-Dehydroshikimate <=> 3,4-Dihydroxybenzoate. 3-Dehydroshikimate <=> 3,4-Dihydroxybenzoate + H2O (R01627, EC 4.2.1.118). Catalysed by 3-dehydroshikimate dehydratase: EJ066_30230.
L-Glutamate + L-Cysteine => gamma-L-Glutamyl-L-cysteine. ATP + L-Glutamate + L-Cysteine <=> ADP + Orthophosphate + gamma-L-Glutamyl-L-cysteine (R00894, EC 6.3.2.2). Catalysed by glutamate---cysteine ligase: EJ066_30825.
L-Histidine => Hercynine. L-Histidine + 3 S-Adenosyl-L-methionine + H+ <=> Hercynine + 3 S-Adenosyl-L-homocysteine (R01169, EC 2.1.1.44). Catalysed by L-histidine Nalpha-methyltransferase: EJ066_13070.
trans,trans-Farnesyl diphosphate <=> di-trans,poly-cis-Undecaprenyl diphosphate. trans,trans-Farnesyl diphosphate + 8 Isopentenyl diphosphate <=> di-trans,poly-cis-Undecaprenyl diphosphate + 8 Diphosphate (R06447, EC 2.5.1.31). Catalysed by undecaprenyl diphosphate synthase: EJ066_23085.
trans,trans-Farnesyl diphosphate <=> all-trans-Octaprenyl diphosphate. trans,trans-Farnesyl diphosphate + 5 Isopentenyl diphosphate <=> all-trans-Octaprenyl diphosphate + 5 Diphosphate (R09248, EC 2.5.1.90). Catalysed by octaprenyl-diphosphate synthase: EJ066_16205.
Acyl-carrier protein + Malonyl-CoA <=> Malonyl-[acyl-carrier protein]. Malonyl-CoA + Acyl-carrier protein <=> CoA + Malonyl-[acyl-carrier protein] (R01626, EC 2.3.1.39). Catalysed by [acyl-carrier-protein] S-malonyltransferase: fabD (EJ066_19100).
Acetyl-CoA <=> Malonyl-CoA. ATP + Acetyl-CoA + HCO3- <=> ADP + Orthophosphate + Malonyl-CoA (R00742, EC 6.4.1.2). Catalysed by acetyl-CoA carboxylase, biotin carboxylase subunit: accC (EJ066_24640), EJ066_29145; acetyl-CoA carboxylase carboxyl transferase subunit alpha: EJ066_03925; acetyl-CoA carboxylase carboxyl transferase subunit beta: EJ066_09225; acetyl-CoA carboxylase biotin carboxyl carrier protein: EJ066_24635, EJ066_29150.
Acetaldehyde <=> Acetate. Acetaldehyde + NAD+ + H2O <=> Acetate + NADH + H+ (R00710, EC 1.2.1.3). Catalysed by aldehyde dehydrogenase (NAD+): EJ066_01340, EJ066_07955, EJ066_15640, EJ066_15960.
Acetate <=> Acetyl-CoA. ATP + Acetate + CoA <=> AMP + Diphosphate + Acetyl-CoA (R00235, EC 6.2.1.1). Catalysed by acetyl-CoA synthetase: acs (EJ066_05675).
Acetaldehyde <=> Acetate. Acetaldehyde + NADP+ + H2O <=> Acetate + NADPH + H+ (R00711, EC 1.2.1.-). Catalysed by aldehyde dehydrogenase: EJ066_24145.
Malonyl-CoA <=> Dodecanoyl-[acyl-carrier protein]. Malonyl-CoA + Acetyl-CoA <=> Dodecanoyl-[acyl-carrier protein] (R11671). Catalysed by 3-oxoacyl-[acyl-carrier protein] reductase: EJ066_01165, EJ066_05460, EJ066_08740, fabG (EJ066_19105), EJ066_21020, EJ066_22495, EJ066_23540, EJ066_26885, EJ066_28735, EJ066_29595, EJ066_31015; enoyl-[acyl-carrier protein] reductase I: fabI (EJ066_11075), fabI (EJ066_16350); [acyl-carrier-protein] S-malonyltransferase: fabD.
L-Aspartate <=> Oxaloacetate. L-Aspartate + 2-Oxoglutarate <=> Oxaloacetate + L-Glutamate (R00355, EC 2.6.1.1). Catalysed by aspartate aminotransferase: EJ066_00480; aspartate aminotransferase: EJ066_23850.
Oxaloacetate <=> Phosphoenolpyruvate. ATP + Oxaloacetate <=> ADP + Phosphoenolpyruvate + CO2 (R00341, EC 4.1.1.49). Catalysed by phosphoenolpyruvate carboxykinase (ATP): EJ066_09140.
Phosphoenolpyruvate + Glycerone <=> Pyruvate + Glycerone phosphate (R01012, EC 2.7.1.121). Catalysed by phosphoenolpyruvate---glycerone phosphotransferase subunit DhaK: dhaK (EJ066_10130), dhaK (EJ066_15460).
Glycerone phosphate <=> sn-Glycerol 1-phosphate. sn-Glycerol 1-phosphate + NAD+ <=> Glycerone phosphate + NADH + H+ (R05679, EC 1.1.1.261). Catalysed by glycerol-1-phosphate dehydrogenase [NAD(P)+]: EJ066_16040.
Glycerone phosphate <=> sn-Glycerol 1-phosphate. sn-Glycerol 1-phosphate + NADP+ <=> Glycerone phosphate + NADPH + H+ (R05680, EC 1.1.1.261). Catalysed by glycerol-1-phosphate dehydrogenase [NAD(P)+]: EJ066_16040.
Pyruvate <=> Phosphoenolpyruvate. ATP + Pyruvate <=> ADP + Phosphoenolpyruvate (R00200, EC 2.7.1.40). Catalysed by pyruvate kinase: pyk (EJ066_04750).
Pyruvate <=> Acetyl-CoA. Pyruvate + CoA + NAD+ <=> Acetyl-CoA + CO2 + NADH + H+ (R00209, EC 1.2.1.104). Catalysed by pyruvate dehydrogenase E1 component subunit alpha: pdhA (EJ066_23945); pyruvate dehydrogenase E1 component subunit beta: EJ066_23940; dihydrolipoyl dehydrogenase: EJ066_06515, lpdA; pyruvate dehydrogenase E2 component (dihydrolipoyllysine-residue acetyltransferase): EJ066_23935.
Sinapyl alcohol <=> Syringyl lignin (R03919, EC 1.11.1.21). Catalysed by catalase-peroxidase: katG (EJ066_30665).
3,4-Dihydroxy-L-phenylalanine <=> Dopamine. 3,4-Dihydroxy-L-phenylalanine <=> Dopamine + CO2 (R02080, EC 4.1.1.28). Catalysed by aromatic-L-amino-acid/L-tryptophan decarboxylase: EJ066_07305, EJ066_22835.
Dopamine <=> 3,4-Dihydroxyphenylacetaldehyde. Dopamine + H2O + Oxygen <=> 3,4-Dihydroxyphenylacetaldehyde + Ammonia + Hydrogen peroxide (R04300, EC 1.4.3.4). Catalysed by monoamine oxidase: EJ066_04205, EJ066_06760.
L-Tyrosine <=> 3-(4-Hydroxyphenyl)pyruvate. L-Tyrosine + 2-Oxoglutarate <=> 3-(4-Hydroxyphenyl)pyruvate + L-Glutamate (R00734, EC 2.6.1.1, 2.6.1.9). Catalysed by aspartate aminotransferase: EJ066_00480; aspartate aminotransferase: EJ066_23850; histidinol-phosphate aminotransferase: EJ066_03795, hisC, EJ066_18680.
L-Tyrosine <=> Tyramine. L-Tyrosine <=> Tyramine + CO2 (R00736, EC 4.1.1.28). Catalysed by aromatic-L-amino-acid/L-tryptophan decarboxylase: EJ066_07305, EJ066_22835.
Coniferyl alcohol <=> Guaiacyl lignin (R02596, EC 1.11.1.21). Catalysed by catalase-peroxidase: katG.
4-Coumaryl alcohol <=> p-Hydroxyphenyl lignin (R04007, EC 1.11.1.21). Catalysed by catalase-peroxidase: katG.
Dimethylallyl diphosphate <=> tRNA containing 6-isopentenyladenosine. Dimethylallyl diphosphate + tRNA adenine <=> Diphosphate + tRNA containing 6-isopentenyladenosine (R01122, EC 2.5.1.75). Catalysed by tRNA dimethylallyltransferase: miaA (EJ066_26455).
Dimethylallyl diphosphate <=> 1-Hydroxy-2-methyl-2-butenyl 4-diphosphate. Dimethylallyl diphosphate + 2 Oxidized ferredoxin + H2O <=> 1-Hydroxy-2-methyl-2-butenyl 4-diphosphate + 2 Reduced ferredoxin + 2 H+ (R08210, EC 1.17.7.4). Catalysed by 4-hydroxy-3-methylbut-2-en-1-yl diphosphate reductase: ispH.
Menaquinone <=> Menaquinol. Menaquinone + H+ + NADH <=> Menaquinol + NAD+ (R02964, EC 1.6.5.2). Catalysed by NAD(P)H dehydrogenase (quinone): EJ066_08745, EJ066_28825; NAD(P)H dehydrogenase (quinone): EJ066_26360.
Phenazine-1-carboxylate <=> 1-Hydroxyphenazine. Phenazine-1-carboxylate + NADH + Oxygen + H+ <=> 1-Hydroxyphenazine + NAD+ + CO2 + H2O (R11578, EC 1.14.13.218). Catalysed by 5-methylphenazine-1-carboxylate 1-monooxygenase: EJ066_25025.
Phylloquinol <=> Phylloquinone. Phylloquinone + NADH + H+ <=> Phylloquinol + NAD+ (R03816, EC 1.6.5.2). Catalysed by NAD(P)H dehydrogenase (quinone): EJ066_08745, EJ066_28825; NAD(P)H dehydrogenase (quinone): EJ066_26360.
Diacetyl <=> (S)-Acetoin. Diacetyl + NADH + H+ <=> (S)-Acetoin + NAD+ (R09078, EC 1.1.1.304). Catalysed by meso-butanediol dehydrogenase / (S,S)-butanediol dehydrogenase / diacetyl reductase: EJ066_15835; meso-butanediol dehydrogenase / (S,S)-butanediol dehydrogenase / diacetyl reductase: EJ066_03260.
2-Oxoglutarate <=> Succinyl-CoA. 2-Oxoglutarate + CoA + NAD+ <=> Succinyl-CoA + CO2 + NADH + H+ (R08549, EC 1.2.1.105). Catalysed by 2-oxoglutarate dehydrogenase E1 component: EJ066_06540; dihydrolipoyl dehydrogenase: EJ066_06515, lpdA; 2-oxoglutarate dehydrogenase E2 component (dihydrolipoamide succinyltransferase): odhB (EJ066_06535).
L-Glutamate <=> 2-Oxoglutarate. 2 L-Glutamate + NADP+ <=> L-Glutamine + 2-Oxoglutarate + NADPH + H+ (R00114, EC 1.4.1.13). Catalysed by glutamate synthase (NADPH) large chain: EJ066_02195, EJ066_11885; glutamate synthase (NADPH) small chain: EJ066_02190, EJ066_11880.
L-Glutamate <=> N-Acetyl-L-glutamate. Acetyl-CoA + L-Glutamate <=> CoA + N-Acetyl-L-glutamate (R00259, EC 2.3.1.1). Catalysed by glutamate N-acetyltransferase / amino-acid N-acetyltransferase: argJ (EJ066_03440).
N-Acetyl-L-glutamate <=> N-Acetyl-L-glutamate 5-phosphate. ATP + N-Acetyl-L-glutamate <=> ADP + N-Acetyl-L-glutamate 5-phosphate (R02649, EC 2.7.2.8). Catalysed by acetylglutamate kinase: argB (EJ066_08600).
L-Glutamate + L-Aspartate 4-semialdehyde <=> 2-Oxoglutarate + L-2,4-Diaminobutanoate (R06977, EC 2.6.1.76). Catalysed by diaminobutyrate-2-oxoglutarate transaminase: ectB (EJ066_12350), ectB (EJ066_13065).
Uroporphyrinogen I <=> Coproporphyrinogen I. Uroporphyrinogen I <=> Coproporphyrinogen I + 4 CO2 (R04972, EC 4.1.1.37). Catalysed by uroporphyrinogen decarboxylase: EJ066_07180.
Heme <=> Heme O. Heme + H2O + trans,trans-Farnesyl diphosphate <=> Heme O + Diphosphate (R07411, EC 2.5.1.141). Catalysed by heme o synthase: EJ066_16490, EJ066_21830.
Heme <=> Biliverdin-IX-delta. Heme + 3 Reduced acceptor + 3 Oxygen <=> Biliverdin-IX-delta + CO + Fe2+ + 3 Acceptor + 3 H2O (R11816, EC 1.14.99.58). Catalysed by heme oxygenase (biliverdin-IX-beta and delta-forming): EJ066_01240.
3-Phospho-D-glycerate <=> 3-Phospho-D-glyceroyl phosphate. ATP + 3-Phospho-D-glycerate <=> ADP + 3-Phospho-D-glyceroyl phosphate (R01512, EC 2.7.2.3). Catalysed by phosphoglycerate kinase: EJ066_04520.
3-Phospho-D-glycerate <=> 3-Phosphonooxypyruvate. 3-Phospho-D-glycerate + NAD+ <=> 3-Phosphonooxypyruvate + NADH + H+ (R01513, EC 1.1.1.95). Catalysed by D-3-phosphoglycerate dehydrogenase / 2-oxoglutarate reductase: EJ066_03090, EJ066_04950, EJ066_14910, EJ066_15405.
L-Serine <=> Pyruvate. L-Serine <=> Pyruvate + Ammonia (R00220, EC 4.3.1.17, 4.3.1.19). Catalysed by L-serine dehydratase: EJ066_22985; threonine dehydratase: EJ066_03655, EJ066_07550, EJ066_18280, ilvA (EJ066_21680), eutB (EJ066_28935).
L-Serine <=> O-Phospho-L-serine. O-Phospho-L-serine + H2O <=> L-Serine + Orthophosphate (R00582, EC 3.1.3.3). Catalysed by phosphoserine phosphatase: serB (EJ066_26460).
O-Phospho-L-serine <=> 3-Phosphonooxypyruvate. O-Phospho-L-serine + 2-Oxoglutarate <=> 3-Phosphonooxypyruvate + L-Glutamate (R04173, EC 2.6.1.52). Catalysed by phosphoserine aminotransferase: EJ066_04955.
L-Serine <=> L-Cysteine. L-Serine + Hydrogen sulfide <=> L-Cysteine + H2O (R00891, EC 4.2.1.22). Catalysed by cystathionine beta-synthase: EJ066_07270.
L-Serine <=> L-Cystathionine. L-Serine + L-Homocysteine <=> L-Cystathionine + H2O (R01290, EC 4.2.1.22). Catalysed by cystathionine beta-synthase: EJ066_07270.
L-Cystathionine <=> L-Cysteine. L-Cystathionine + H2O <=> L-Cysteine + Ammonia + 2-Oxobutanoate (R01001, EC 4.4.1.1). Catalysed by cystathionine gamma-lyase: EJ066_07275, EJ066_26810.
L-Cystathionine <=> L-Homocysteine. L-Cystathionine + H2O <=> L-Homocysteine + Ammonia + Pyruvate (R01286, EC 4.4.1.13). Catalysed by cysteine-S-conjugate beta-lyase: EJ066_19480, EJ066_25280.
L-Homocysteine <=> L-Methionine. 5-Methyltetrahydrofolate + L-Homocysteine <=> Tetrahydrofolate + L-Methionine (R00946, EC 2.1.1.13). Catalysed by 5-methyltetrahydrofolate--homocysteine methyltransferase: EJ066_20345, bmt (EJ066_25610), EJ066_25700.
2-(2'-Methylthio)ethylmalic acid <=> 3-(2'-Methylthio)ethylmalic acid (R08620, EC 4.2.1.170). Catalysed by 3-isopropylmalate/(R)-2-methylmalate dehydratase large subunit: leuC.
2-Oxo-5-methylthiopentanoic acid <=> Homomethionine. 2-Oxo-5-methylthiopentanoic acid + L-Amino acid <=> Homomethionine + 2-Oxo acid (R08622, EC 2.6.1.-). Catalysed by branched-chain amino acid aminotransferase: EJ066_00780, EJ066_18370.
D-Glycerate <=> 2-Phospho-D-glycerate. D-Glycerate + ATP <=> 2-Phospho-D-glycerate + ADP (R08572, EC 2.7.1.165). Catalysed by glycerate 2-kinase: EJ066_09655.
2-Phospho-D-glycerate <=> Phosphoenolpyruvate. 2-Phospho-D-glycerate <=> Phosphoenolpyruvate + H2O (R00658, EC 4.2.1.11). Catalysed by enolase 1/2/3: EJ066_23955.
2-Phospho-D-glycerate <=> 3-Phospho-D-glycerate (R01518, EC 5.4.2.11). Catalysed by 2,3-bisphosphoglycerate-dependent phosphoglycerate mutase: EJ066_07360.
Ammonia <=> Carbamoyl phosphate. ATP + Ammonia + HCO3- <=> ADP + Carbamoyl phosphate + H2O (R00150, EC 2.7.2.2). Catalysed by carbamate kinase: arcC (EJ066_18010).
Ammonia <=> L-Glutamine. L-Glutamine + H2O <=> L-Glutamate + Ammonia (R00256, EC 3.5.1.2, 6.3.5.5). Catalysed by glutaminase: EJ066_24610; carbamoyl-phosphate synthase large subunit: EJ066_00395; carbamoyl-phosphate synthase small subunit: EJ066_00310; phosphoribosylformylglycinamidine synthase subunit PurQ / glutaminase: purQ (EJ066_21355).
L-Proline <=> (S)-1-Pyrroline-5-carboxylate. L-Proline + NAD+ <=> (S)-1-Pyrroline-5-carboxylate + NADH + H+ (R01248, EC 1.5.1.2). Catalysed by pyrroline-5-carboxylate reductase: EJ066_08035, EJ066_31120.
L-Proline <=> (S)-1-Pyrroline-5-carboxylate. L-Proline + NADP+ <=> (S)-1-Pyrroline-5-carboxylate + NADPH + H+ (R01251, EC 1.5.1.2). Catalysed by pyrroline-5-carboxylate reductase: EJ066_08035, EJ066_31120.
L-Proline <=> (S)-1-Pyrroline-5-carboxylate. L-Proline + Quinone <=> (S)-1-Pyrroline-5-carboxylate + Hydroquinone (R01253, EC 1.5.5.2). Catalysed by RHH-type transcriptional regulator, proline utilization regulon repressor / proline dehydrogenase / delta 1-pyrroline-5-carboxylate dehydrogenase: putA (EJ066_25230).
ATP + Glycerol <=> ADP + sn-Glycerol 3-phosphate (R00847, EC 2.7.1.30). Catalysed by glycerol kinase: glpK (EJ066_22880).
Links 1-Acylglycerol and Glycerol. 1-Acylglycerol + H2O <=> Glycerol + Fatty acid (R01351, EC 3.1.1.23). Catalysed by acylglycerol lipase: EJ066_25365.
Links D-Glyceraldehyde and D-Glycerate. D-Glyceraldehyde + NAD+ + H2O <=> D-Glycerate + NADH + H+ (R01752, EC 1.2.1.3). Catalysed by aldehyde dehydrogenase (NAD+): EJ066_01340, EJ066_07955, EJ066_15640, EJ066_15960.
CDP-diacylglycerol <=> Phosphatidylserine. CDP-diacylglycerol + L-Serine <=> CMP + Phosphatidylserine (R01800, EC 2.7.8.8). Catalysed by CDP-diacylglycerol---serine O-phosphatidyltransferase: EJ066_13240, EJ066_18985.
Phosphatidylserine <=> Phosphatidylethanolamine. Phosphatidylserine <=> Phosphatidylethanolamine + CO2 (R02055, EC 4.1.1.65). Catalysed by phosphatidylserine decarboxylase: EJ066_18980.
Phosphatidate <=> CDP-diacylglycerol. CTP + Phosphatidate <=> Diphosphate + CDP-diacylglycerol (R01799, EC 2.7.7.41). Catalysed by phosphatidate cytidylyltransferase: EJ066_23090, EJ066_28155.
CDP-diacylglycerol <=> Phosphatidylcholine. CDP-diacylglycerol + Choline <=> CMP + Phosphatidylcholine (R05794, EC 2.7.8.24). Catalysed by phosphatidylcholine synthase: EJ066_23650.
Phosphatidate <=> 1-Acyl-sn-glycerol 3-phosphate. Phosphatidate + CoA <=> 1-Acyl-sn-glycerol 3-phosphate + Acyl-CoA (R02241, EC 2.3.1.51). Catalysed by 1-acyl-sn-glycerol-3-phosphate acyltransferase: EJ066_03725.
1,2-Diacyl-sn-glycerol <=> Phosphatidate. ATP + 1,2-Diacyl-sn-glycerol <=> ADP + Phosphatidate (R02240, EC 2.7.1.107). Catalysed by diacylglycerol kinase (ATP): EJ066_22410.
Phosphatidylethanolamine <=> Phosphatidyl-N-methylethanolamine. S-Adenosyl-L-methionine + Phosphatidylethanolamine <=> S-Adenosyl-L-homocysteine + Phosphatidyl-N-methylethanolamine (R02056, EC 2.1.1.17). Catalysed by phosphatidylethanolamine/phosphatidyl-N-methylethanolamine N-methyltransferase: EJ066_07855.
Phosphatidyl-N-methylethanolamine <=> Phosphatidyl-N-dimethylethanolamine. S-Adenosyl-L-methionine + Phosphatidyl-N-methylethanolamine <=> S-Adenosyl-L-homocysteine + Phosphatidyl-N-dimethylethanolamine (R03424, EC 2.1.1.71). Catalysed by phosphatidylethanolamine/phosphatidyl-N-methylethanolamine N-methyltransferase: EJ066_07855.
Phosphatidyl-N-dimethylethanolamine <=> Phosphatidylcholine. S-Adenosyl-L-methionine + Phosphatidyl-N-dimethylethanolamine <=> S-Adenosyl-L-homocysteine + Phosphatidylcholine (R01320, EC 2.1.1.71). Catalysed by phosphatidylethanolamine/phosphatidyl-N-methylethanolamine N-methyltransferase: EJ066_07855.
ADP <=> ATP. ATP + NDP <=> ADP + Nucleoside triphosphate (R00331, EC 2.7.4.6). Catalysed by nucleoside-diphosphate kinase: EJ066_13540, EJ066_19325.
L-Glutamate 5-semialdehyde <=> L-Glutamyl 5-phosphate. L-Glutamate 5-semialdehyde + Orthophosphate + NADP+ <=> L-Glutamyl 5-phosphate + NADPH + H+ (R03313, EC 1.2.1.41). Catalysed by glutamate-5-semialdehyde dehydrogenase: EJ066_05410.
N-Acetyl-L-glutamate 5-semialdehyde <=> N-Acetyl-L-glutamate 5-phosphate. N-Acetyl-L-glutamate 5-semialdehyde + Orthophosphate + NADP+ <=> N-Acetyl-L-glutamate 5-phosphate + NADPH + H+ (R03443, EC 1.2.1.38). Catalysed by N-acetyl-gamma-glutamyl-phosphate reductase: argC (EJ066_20830).
L-Ornithine <=> Putrescine. L-Ornithine <=> Putrescine + CO2 (R00670, EC 4.1.1.17). Catalysed by ornithine decarboxylase: EJ066_02020, EJ066_26890.
